mevalonate pathway I in an organism or community that the file does not name
Subsystem of MJR8396C (wtscott31/megasphaera-mjr8396c-gem), a genome-scale metabolic model of an organism or community that the file does not name. It holds 22 reactions and 2 genes.

reaction | equation | compartment | EC | gene rule | PMID
rxn00598_c0: Succinyl-CoA:acetyl-CoA C-acyltransferase | CoA + 3-Oxoadipyl-CoA → Acetyl-CoA + Succinyl-CoA | cytosol | 2.3.1.16, 2.3.1.9 | KQ958188_1_35 or KQ958188_1_36 | -
rxn00178_c0: Acetyl-CoA:acetyl-CoA C-acetyltransferase | 2 Acetyl-CoA ⇌ CoA + Acetoacetyl-CoA | cytosol | 2.3.1.16, 2.3.1.9 | KQ958188_1_35 or KQ958188_1_36 | -
rxn00676_c0: acetyl-CoA:propanoyl-CoA 2-C-acetyltransferase | Acetyl-CoA + Propionyl-CoA ⇌ CoA + 2-Methylacetoacetyl-CoA | cytosol | 2.3.1.16, 2.3.1.9 | KQ958188_1_35 or KQ958188_1_36 | -
rxn00874_c0: butanoyl-CoA:acetyl-CoA C-butanoyltransferase | Acetyl-CoA + Butyryl-CoA ⇌ CoA + 3-Oxohexanoyl-CoA | cytosol | 2.3.1.16, 2.3.1.9 | KQ958188_1_35 or KQ958188_1_36 | -
rxn02680_c0: Octanoyl-CoA:acetyl-CoA C-acyltransferase | Acetyl-CoA + Octanoyl-CoA ⇌ CoA + 3-Oxodecanoyl-CoA | cytosol | 2.3.1.16, 2.3.1.9 | KQ958188_1_35 or KQ958188_1_36 | -
rxn02804_c0: myristoyl-CoA:acetylCoA C-myristoyltransferase | Acetyl-CoA + Myristoyl-CoA ⇌ CoA + 3-Oxopalmitoyl-CoA | cytosol | 2.3.1.16, 2.3.1.9 | KQ958188_1_35 or KQ958188_1_36 | -
rxn03243_c0: Decanoyl-CoA:acetyl-CoA C-acyltransferase | Acetyl-CoA + Decanoyl-CoA ⇌ CoA + 3-Oxododecanoyl-CoA | cytosol | 2.3.1.16, 2.3.1.9 | KQ958188_1_35 or KQ958188_1_36 | -
rxn03248_c0: Hexanoyl-CoA:acetyl-CoA C-acyltransferase | Acetyl-CoA + Hexanoyl-CoA ⇌ CoA + 3-Oxooctanoyl-CoA | cytosol | 2.3.1.16, 2.3.1.9 | KQ958188_1_35 or KQ958188_1_36 | -
rxn03796_c0: rxn03796 | CoA + Benzoyl acetyl-CoA ⇌ H+ + Acetyl-CoA + Benzoyl-CoA | cytosol | 2.3.1.16, 2.3.1.9 | KQ958188_1_35 or KQ958188_1_36 | -
rxn05831_c0: Acyl-CoA:acetyl-CoA C-acyltransferase | Acetyl-CoA + Acyl-CoA ⇌ CoA + 3-Oxoacyl-CoA | cytosol | 2.3.1.16, 2.3.1.9 | KQ958188_1_35 or KQ958188_1_36 | -
rxn06510_c0: Lauroyl-CoA:acetyl-CoA C-acyltransferase | Acetyl-CoA + Lauroyl-CoA ⇌ CoA + 3-Oxotetradecanoyl-CoA | cytosol | 2.3.1.16, 2.3.1.9 | KQ958188_1_35 or KQ958188_1_36 | -
rxn07681_c0: rxn07681 | Acetyl-CoA + OPC6-CoA ⇌ CoA + 3-Oxo-OPC8-CoA | cytosol | 2.3.1.16, 2.3.1.9 | KQ958188_1_35 or KQ958188_1_36 | -
rxn07685_c0: rxn07685 | Acetyl-CoA + OPC4-CoA ⇌ CoA + 3-Oxo-OPC6-CoA | cytosol | 2.3.1.16, 2.3.1.9 | KQ958188_1_35 or KQ958188_1_36 | -
rxn07689_c0: rxn07689 | Acetyl-CoA + (+)-7-Isojasmonic acid CoA ⇌ CoA + 3-Oxo-OPC4-CoA | cytosol | 2.3.1.16, 2.3.1.9 | KQ958188_1_35 or KQ958188_1_36 | -
rxn07727_c0: rxn07727 | Acetyl-CoA + (4Z,7Z,10Z,13Z,16Z,19Z)-Docosahexaenoyl-CoA ⇌ CoA + (6Z,9Z,12Z,15Z,18Z,21Z)-3-Oxotetracosahexa-6,9,12,15,18,21-enoyl-CoA | cytosol | 2.3.1.16, 2.3.1.9 | KQ958188_1_35 or KQ958188_1_36 | -
rxn07743_c0: rxn07743 | Acetyl-CoA + (4Z,7Z,10Z,13Z,16Z)-Docosapentaenoyl-CoA ⇌ CoA + (6Z,9Z,12Z,15Z,18Z)-3-Oxotetracosapenta-6,9,12,15,18-enoyl-CoA | cytosol | 2.3.1.16, 2.3.1.9 | KQ958188_1_35 or KQ958188_1_36 | -
rxn07880_c0: 7-methyl-3-oxo-6-octenoyl-CoA:acetyl-CoA C-acyltransferase | CoA + 7-Methyl-3-oxo-6-octenoyl-CoA ⇌ Acetyl-CoA + 5-Methylhex-4-enoyl-CoA | cytosol | 2.3.1.16, 2.3.1.9 | KQ958188_1_35 or KQ958188_1_36 | -
rxn07884_c0: 3-methylcrotonyl-CoA:acetyl-CoA C-acyltransferase | CoA + 5-Methyl-3-oxo-4-hexenoyl-CoA ⇌ H+ + Acetyl-CoA + Dimethylacryloyl-CoA | cytosol | 2.3.1.16, 2.3.1.9 | KQ958188_1_35 or KQ958188_1_36 | -
rxn00830_c0: Isopentenyl-diphosphate delta3-delta2-isomerase | Isopentenyldiphosphate ⇌ DMAPP | cytosol | 5.3.3.2 | - | -
rxn03288_c0: acetyl-CoA C-acyltransferase, putative / 3-ketoacyl-CoA thiolase, putative | CoA + 3alpha,7alpha-Dihydroxy-5beta-24-oxocholestanoyl-CoA → Propionyl-CoA + Chenodeoxyglycocholoyl-CoA | cytosol | 2.3.1.16, 2.3.1.9 | KQ958188_1_35 or KQ958188_1_36 | -
rxn08767_c0: 3-ketoacyl-CoA thiolase | CoA + 3-Oxostearoyl-CoA → H+ + Acetyl-CoA + Palmitoyl-CoA | cytosol | 2.3.1.16, 2.3.1.9 | KQ958188_1_35 or KQ958188_1_36 | -
rxn13773_c0: Isopentenyl phosphate isomerase | Isopentenyl phosphate ⇌ DMAP | cytosol | 5.3.3.2 | - | -

Genes: KQ958188_1_35, KQ958188_1_36